One subsystem of Methanosarcina_barkeri_str__Fusaro_SEED_model (Waschina/gapseqEval), a genome-scale metabolic model of Methanosarcina barkeri: 4 reactions and 6 genes.
The model file names no subsystems; reactions are grouped by the subsystem or pathway that their identifiers have in BiGG, VMH, KEGG or MetaCyc, so a group may be only a fragment of its pathway.

1. GDP-L-fucose:NADP+ 4-oxidoreductase (3,5-epimerizing), EC 1.1.1.271
   NADP + GDP-L-fucose <=> NADPH + H+ + GDP-4-dehydro-D-rhamnose  (cytosol_0)
   Genes: fig|269797.17.peg.66 or fig|269797.17.peg.64

2. D-Mannose 6-phosphate 1,6-phosphomutase, EC 5.4.2.8
   D-mannose-6-phosphate <=> D-Mannose1-phosphate  (cytosol_0)
   Genes: fig|269797.17.peg.2630 or fig|269797.17.peg.869

3. GTP:alpha-D-mannose-1-phosphate guanylyltransferase, EC 2.7.7.13
   GTP + D-Mannose1-phosphate <=> PPi + GDP-mannose  (cytosol_0)
   Genes: fig|269797.17.peg.301 or fig|269797.17.peg.301

4. GDP mannose 4 6 hydro lyase GDP 4 dehydro 6 deoxy D mannose forming, EC 4.2.1.47
   GDP-mannose => H2O + GDP-4-dehydro-D-rhamnose  (cytosol_0)
   Genes: fig|269797.17.peg.63

Subsystem: Fructose and mannose metabolism